Transport, Inner Membrane in Bacillus subtilis subsp. subtilis str. 168
Subsystem of iBB1018 (extrevaro/e-merlin), a genome-scale metabolic model of Bacillus subtilis subsp. subtilis str. 168. It holds 4 reactions and 11 genes.
The model file names no subsystems; reactions are grouped by the subsystem or pathway that their identifiers have in BiGG, VMH, KEGG or MetaCyc, so a group may be only a fragment of its pathway.

1. cellobiose transport via PEPPyr PTS
   cellobiose [extracellular space] + Phosphoenolpyruvate [cytosol] → cellobiose_6-phoshate [cytosol] + Pyruvate [cytosol]
   Genes: (ywbA and licA and licB) or (licA and licC and licB) or (gmuB and gmuA and gmuC)

2. Guanosine ion-coupled transport
   Guanosine [extracellular space] + H [extracellular space] ⇌ Guanosine [cytosol] + H [cytosol]
   Genes: yxlA or pucI

3. INSt2r
   H [extracellular space] + Inosine [extracellular space] ⇌ H [cytosol] + Inosine [cytosol]
   Genes: yxlA or pucI

4. Na+proline symport
   Sodium [extracellular space] + L-Proline [extracellular space] ⇌ Sodium [cytosol] + L-Proline [cytosol]
   Genes: opuE or putP